AGORA2 Enterococcus faecalis T8: genome-scale metabolic model of Enterococcus faecalis T8 (version 2.01)
AGORA2 reconstructs the metabolism of human-associated microbes: drafts from KBase/ModelSEED refined with the DEMETER pipeline (Heinken et al. 2023, PMID 36658342).

The model has 1593 reactions, 1514 metabolites and 1179 genes. Metabolites by compartment: cytosol 1338, extracellular space 176.

Subsystems (reactions, genes):
- Exchange/demand reaction: 190, 135
- Transport, extracellular: 179, 204
- Glycerophospholipid metabolism: 175, 60
- Fatty acid synthesis: 117, 7
- Nucleotide interconversion: 69, 52
- Cell wall biosynthesis: 67, 48
- Glycolysis/gluconeogenesis: 35, 68
- Xenobiotics metabolism: 34, 30
- Pentose phosphate pathway: 28, 37
- Pyruvate metabolism: 27, 48
- Folate metabolism: 27, 30
- Ubiquinone and other terpenoid-quinone biosynthesis: 25, 11
- Arginine and proline metabolism: 24, 42
- Pyrimidine synthesis: 22, 18
- Purine catabolism: 21, 27
- Fructose and mannose metabolism: 20, 32
- Starch and sucrose metabolism: 20, 20
- Valine, leucine, and isoleucine metabolism: 19, 12
- Methionine and cysteine metabolism: 19, 33
- Peptide metabolism: 18, 2
- Flavonoid, isoflavonoid, and polyphenol metabolism: 18, 22
- Aminosugar metabolism: 17, 29
- Pentose and glucuronate interconversions: 16, 22
- Reactions with no subsystem: 16, 18
- Pyrimidine catabolism: 15, 21
- Galactose metabolism: 14, 26
- Glycine, serine, alanine, and threonine metabolism: 14, 18
- Phenylalanine metabolism: 13, 16
- NAD metabolism: 13, 15
- CoA synthesis: 12, 16
- Vitamin B12 metabolism: 12, 2
- Miscellaneous: 12, 21
- Inositol phosphate metabolism: 11, 15
- Purine synthesis: 11, 14
- Terpenoid backbone biosynthesis: 11, 13
- Thiamine metabolism: 11, 20
- Lysine metabolism: 9, 13
- Propanoate metabolism: 9, 15
- Glutamate metabolism: 9, 12
- Alanine and aspartate metabolism: 8, 9
- Tyrosine metabolism: 7, 12
- Plant polysaccharide degradation: 7, 7
- Heme synthesis: 7, 1
- Vitamin B2 metabolism: 7, 11
- Squalene and cholesterol synthesis: 7, 14
- Glyoxylate and dicarboxylate metabolism: 6, 7
- Tryptophan metabolism: 6, 5
- Vitamin B6 metabolism: 6, 8
- Beta-alanine metabolism: 6, 12
- Sulfur metabolism: 6, 16
- Sphingolipid metabolism: 6, 10
- Drug metabolism: 6, 6
- Glutathione metabolism: 6, 8
- Urea cycle: 6, 9
- Fatty acid oxidation: 5, 10
- N-glycan degradation: 5, 9
- Ascorbate and aldarate metabolism: 5, 7
- Vitamin A metabolism: 5, 9
- Citric acid cycle: 5, 8
- Nucleotide sugar metabolism: 5, 12
- Cholesterol metabolism: 5, 6
- O-glycan degradation: 5, 6
- Selenoamino acid metabolism: 5, 9
- Butanoate metabolism: 4, 5
- Nucleotide salvage pathway: 4, 7
- Histidine metabolism: 4, 5
- Others: 4, 7
- Benzoate degradation: 3, 2
- Zeatin biosynthesis: 3, 3
- Biotin metabolism: 3, 7
- ROS detoxification: 3, 6
- Cyanoamino acid metabolism: 2, 3
- Aminobenzoate degradation: 2, 5
- Tropane, piperidine and pyridine alkaloid biosynthesis: 2, 1
- Atrazine degradation: 2, 4
- C5-branched dibasic acid metabolism: 2, 3
- Vitamin C metabolism: 2, 1
- Bile acid metabolism: 2, 5
- Geraniol degradation: 2, 4
- tRNA Charging: 2, 1
- Lipopolysaccharide biosynthesis: 2, 3
- Histone phosphorylation: 2, 4
- Limonene and pinene degradation: 2, 2
- Unassigned: 2, 8
- Taurine and hypotaurine metabolism: 2, 3
- Carbon fixation pathways in prokaryotes: 1, 1
- Methane metabolism: 1, 2
- Caffeine metabolism: 1, 1
- Toluene degradation: 1, 1
- Nicotine degradation: 1, 1
- Heparan sulfate degradation: 1, 3
- Tetrahydrobiopterin metabolism: 1, 1
- Xylene degradation: 1, 1
- Glycosphingolipid metabolism: 1, 3
- Biosynthesis of siderophore group nonribosomal peptides: 1, 4
- Primary amine metabolism: 1, 2
- Chloroalkane and chloroalkene degradation: 1, 1
- Oxidative phosphorylation: 1, 2
- Lipoate metabolism: 1, 2
- CoA catabolism: 1, 1
- Bile acid synthesis: 1, 4